Pathway: Biosynthesis of secondary metabolites - Rhodococcus ruber (part 2 of 3)
KEGG pathway rrz01110
Organism: Rhodococcus ruber (Prokaryotes > Bacteria > Actinomycetota > Rhodococcus)
The steps and any description are KEGG's general ones. This genome's genes are matched to them by orthology.

Phenylalanine biosynthesis, chorismate => phenylpyruvate => phenylalanine (module M00024, partly present):
1) Chorismate <=> Prephenate (R01715, EC 5.4.99.5). Catalysed by chorismate mutase: CS378_04770, CS378_04810, CS378_21885, CS378_24725.
2) Prephenate <=> Phenylpyruvate. Prephenate <=> Phenylpyruvate + H2O + CO2 (R01373, EC 4.2.1.51). Catalysed by prephenate dehydratase: CS378_17245.
3) Phenylpyruvate <=> L-Phenylalanine. L-Phenylalanine + 2-Oxoglutarate <=> Phenylpyruvate + L-Glutamate (R00694, EC 2.6.1.9). Catalysed by histidinol-phosphate aminotransferase: CS378_04610, hisC.

Ergothioneine biosynthesis, bacteria, histidine => ergothioneine (module M01062, partly present):
1) L-Glutamate + L-Cysteine => gamma-L-Glutamyl-L-cysteine. ATP + L-Glutamate + L-Cysteine <=> ADP + Orthophosphate + gamma-L-Glutamyl-L-cysteine (R00894, EC 6.3.2.2). Catalysed by glutamate---cysteine ligase: egtA (CS378_22360).
2) New starting compound: L-Histidine => Hercynine. L-Histidine + 3 S-Adenosyl-L-methionine + H+ <=> Hercynine + 3 S-Adenosyl-L-homocysteine (R01169, EC 2.1.1.44). Catalysed by L-histidine Nalpha-methyltransferase: egtD (CS378_22375).
3) gamma-L-Glutamyl-L-cysteine + Hercynine => gamma-L-Glutamyl-S-(hercyn-2-yl)-L-cysteine S-oxide. Hercynine + gamma-L-Glutamyl-L-cysteine + Oxygen <=> gamma-L-Glutamyl-S-(hercyn-2-yl)-L-cysteine S-oxide + H2O (R11013, EC 1.14.99.50). Catalysed by gamma-glutamyl hercynylcysteine S-oxide synthase: CS378_22365.
4) gamma-L-Glutamyl-S-(hercyn-2-yl)-L-cysteine S-oxide => S-(Hercyn-2-yl)-L-cysteine S-oxide. gamma-L-Glutamyl-S-(hercyn-2-yl)-L-cysteine S-oxide + H2O <=> S-(Hercyn-2-yl)-L-cysteine S-oxide + L-Glutamate (R11021, EC 3.5.1.118). Catalysed by gamma-glutamyl hercynylcysteine S-oxide hydrolase: egtC (CS378_22370).
5) S-(Hercyn-2-yl)-L-cysteine S-oxide => Ergothioneine. Reaction R11023. No gene is listed for this step.

Zeaxanthin biosynthesis, lycopene => beta-carotene => zeaxanthin (module M01045, partly present):
1) Lycopene <=> gamma-Carotene (R05341, EC 5.5.1.19). Catalysed by lycopene beta-cyclase: CS378_00805, CS378_03110.
2) gamma-Carotene <=> beta-Carotene (R03824, EC 5.5.1.19). Catalysed by lycopene beta-cyclase: CS378_00805, CS378_03110.
3) beta-Carotene <=> beta-Cryptoxanthin. Reaction R07558. No gene is listed for this step.
4) beta-Cryptoxanthin <=> Zeaxanthin. Reaction R07559. No gene is listed for this step.

Further reactions:
- Obtusifoliol <=> 4alpha-Methyl-5alpha-ergosta-8,14,24(28)-trien-3beta-ol. Obtusifoliol + 3 [Reduced NADPH---hemoprotein reductase] + 3 Oxygen <=> 4alpha-Methyl-5alpha-ergosta-8,14,24(28)-trien-3beta-ol + Formate + 3 [Oxidized NADPH---hemoprotein reductase] + 4 H2O (R05731, EC 1.14.14.154). Catalysed by sterol 14alpha-demethylase: CS378_20960.
- Lanosterol <=> 4,4-Dimethyl-5alpha-cholesta-8,14,24-trien-3beta-ol. Lanosterol + 3 [Reduced NADPH---hemoprotein reductase] + 3 Oxygen <=> 4,4-Dimethyl-5alpha-cholesta-8,14,24-trien-3beta-ol + Formate + 3 [Oxidized NADPH---hemoprotein reductase] + 4 H2O (R05640, EC 1.14.14.154). Catalysed by sterol 14alpha-demethylase: CS378_20960.
- 7,9,12-Octaketide intermediate 3 <=> Octaketide bicyclic intermediate. 7,9,12-Octaketide intermediate 3 <=> Octaketide bicyclic intermediate + H2O (R09305, EC 4.-.-.-). Catalysed by cyclase: CS378_14695.
- OPC8-CoA <=> trans-2-Enoyl-OPC8-CoA. OPC8-CoA + FAD <=> trans-2-Enoyl-OPC8-CoA + FADH2 (R07888, EC 1.3.3.6). Catalysed by acyl-CoA oxidase: CS378_08695.
- 3-Oxo-OPC8-CoA <=> OPC6-CoA. OPC6-CoA + Acetyl-CoA <=> CoA + 3-Oxo-OPC8-CoA (R07891, EC 2.3.1.16). Catalysed by acetyl-CoA acyltransferase: CS378_11420, CS378_11735, CS378_19690, CS378_19760, CS378_02075, CS378_10775, CS378_11410, CS378_14415, CS378_14790, CS378_16615, CS378_17275, CS378_24950.
- OPC6-CoA <=> trans-2-Enoyl-OPC6-CoA. OPC6-CoA + FAD <=> trans-2-Enoyl-OPC6-CoA + FADH2 (R07892, EC 1.3.3.6). Catalysed by acyl-CoA oxidase: CS378_08695.
- 3-Oxo-OPC6-CoA <=> OPC4-CoA. OPC4-CoA + Acetyl-CoA <=> CoA + 3-Oxo-OPC6-CoA (R07895, EC 2.3.1.16). Catalysed by acetyl-CoA acyltransferase: CS378_11420, CS378_11735, CS378_19690, CS378_19760, CS378_02075, CS378_10775, CS378_11410, CS378_14415, CS378_14790, CS378_16615, CS378_17275, CS378_24950.
- OPC4-CoA <=> trans-2-Enoyl-OPC4-CoA. OPC4-CoA + FAD <=> trans-2-Enoyl-OPC4-CoA + FADH2 (R07896, EC 1.3.3.6). Catalysed by acyl-CoA oxidase: CS378_08695.
- 3-Oxo-OPC4-CoA <=> (+)-7-Isojasmonic acid CoA. (+)-7-Isojasmonic acid CoA + Acetyl-CoA <=> CoA + 3-Oxo-OPC4-CoA (R07899, EC 2.3.1.16). Catalysed by acetyl-CoA acyltransferase: CS378_11420, CS378_11735, CS378_19690, CS378_19760, CS378_02075, CS378_10775, CS378_11410, CS378_14415, CS378_14790, CS378_16615, CS378_17275, CS378_24950.
- Acetyl-CoA <=> Acetoacetyl-CoA. 2 Acetyl-CoA <=> CoA + Acetoacetyl-CoA (R00238, EC 2.3.1.16, 2.3.1.9). Catalysed by acetyl-CoA C-acetyltransferase: CS378_00030, CS378_11420, CS378_11735, CS378_12240, CS378_13685, CS378_13835, CS378_14565, CS378_14605, CS378_14765, CS378_15620, CS378_18330, CS378_19690, CS378_19760, CS378_19795, CS378_22290, CS378_24735; acetyl-CoA acyltransferase: CS378_11420, CS378_11735, CS378_19690, CS378_19760, CS378_02075, CS378_10775, CS378_11410, CS378_14415, CS378_14790, CS378_16615, CS378_17275, CS378_24950.
- 2-Phosphoglycolate <=> Glycolate. 2-Phosphoglycolate + H2O <=> Glycolate + Orthophosphate (R01334, EC 3.1.3.18). Catalysed by phosphoglycolate phosphatase: CS378_05435.
- Glycolate + Oxygen <=> Glyoxylate + Hydrogen peroxide (R00475, EC 1.1.3.15). Catalysed by glycolate dehydrogenase FAD-linked subunit: CS378_00340, CS378_06995.
- Hydrogen peroxide <=> Oxygen. 2 Hydrogen peroxide <=> Oxygen + 2 H2O (R00009, EC 1.11.1.6). Catalysed by catalase: CS378_09850, CS378_15795, CS378_18690.
- Glycine <=> L-Serine. 5,10-Methylenetetrahydrofolate + Glycine + H2O <=> Tetrahydrofolate + L-Serine (R00945, EC 2.1.2.1). Catalysed by glycine hydroxymethyltransferase: CS378_22755.
- Glycine <=> Ammonia. Glycine + Tetrahydrofolate + NAD+ <=> 5,10-Methylenetetrahydrofolate + Ammonia + CO2 + NADH + H+ (R01221, EC 1.4.1.27). Catalysed by glycine cleavage system P protein (glycine dehydrogenase): gcvP (CS378_03790); dihydrolipoyl dehydrogenase: lpdA (CS378_09335), lpdA (CS378_11970); glycine cleavage system T protein (aminomethyltransferase): gcvT (CS378_05270); glycine cleavage system H protein: gcvH (CS378_03815).
- 2-Methoxy-6-all-trans-polyprenyl-1,4-benzoquinol <=> 5-Methoxy-2-methyl-3-(all-trans-polyprenyl)benzene-1,4-diol. S-Adenosyl-L-methionine + 2-Methoxy-6-all-trans-polyprenyl-1,4-benzoquinol <=> S-Adenosyl-L-homocysteine + 5-Methoxy-2-methyl-3-(all-trans-polyprenyl)benzene-1,4-diol (R09737, EC 2.1.1.201). Catalysed by demethylmenaquinone methyltransferase / 2-methoxy-6-polyprenyl-1,4-benzoquinol methylase: CS378_08500.
- D-Fructose 6-phosphate <=> D-Mannose 6-phosphate. D-Mannose 6-phosphate <=> D-Fructose 6-phosphate (R00772, EC 5.3.1.8). Catalysed by mannose-6-phosphate isomerase: manA (CS378_06755), manA (CS378_10380).
- D-Mannose 6-phosphate <=> D-Mannose 1-phosphate (R01818, EC 5.4.2.8). Catalysed by phosphomannomutase: CS378_06765, CS378_07095.
- D-Mannose 1-phosphate <=> GDP-mannose. GTP + D-Mannose 1-phosphate <=> Diphosphate + GDP-mannose (R00885, EC 2.7.7.13). Catalysed by mannose-1-phosphate guanylyltransferase: CS378_06805, CS378_10385.
- Tetracycline <=> Chlortetracycline. Tetracycline + FADH2 + Cl- + Oxygen + H+ <=> Chlortetracycline + FAD + 2 H2O (R11478, EC 1.14.19.49). Catalysed by tetracycline 7-halogenase / FADH2 O2-dependent halogenase: CS378_19305.
- Anthraniloyl-CoA <=> 2-Methylquinolin-4-ol. Anthraniloyl-CoA + 2 Malonyl-CoA <=> 2-Methylquinolin-4-ol + 3 CO2 + 3 CoA (R12049, EC 2.3.1.-). Catalysed by acyl carrier protein: CS378_04415, CS378_05510.
- Indoleglycerol phosphate <=> Indole. Indoleglycerol phosphate <=> Indole + D-Glyceraldehyde 3-phosphate (R02340, EC 4.2.1.20). Catalysed by tryptophan synthase alpha chain: CS378_04515; tryptophan synthase beta chain: trpB; tryptophan synthase beta chain: CS378_23745.
- L-Methionine <=> S-Adenosyl-L-methionine. Orthophosphate + Diphosphate + S-Adenosyl-L-methionine <=> ATP + L-Methionine + H2O (R00177, EC 2.5.1.6). Catalysed by S-adenosylmethionine synthetase: CS378_02870.
- L-4-Hydroxyphenylglycine + L-Arginine + L-Serine <=> Nocardicin G. 5 ATP + 3 L-4-Hydroxyphenylglycine + L-Arginine + L-Serine + H2O <=> 5 AMP + 5 Diphosphate + Nocardicin G + L-4-Hydroxyphenylglycyl-L-arginine (R10880). Catalysed by MbtH protein: CS378_20100.
- Monodechloroaminopyrrolnitrin <=> Aminopyrrolnitrin. Monodechloroaminopyrrolnitrin + FADH2 + Cl- + Oxygen + H+ <=> Aminopyrrolnitrin + FAD + 2 H2O (R11106, EC 1.14.19.-). Catalysed by tetracycline 7-halogenase / FADH2 O2-dependent halogenase: CS378_19305.
- delta-Carotene <=> alpha-Carotene (R06962, EC 5.5.1.19). Catalysed by lycopene beta-cyclase: CS378_00805, CS378_03110.
- Fe-coproporphyrin III <=> Heme. Fe-coproporphyrin III + 2 Hydrogen peroxide <=> Heme + 2 CO2 + 4 H2O (R11522, EC 1.3.98.5). Catalysed by hydrogen peroxide-dependent heme synthase: CS378_02110.
- L-Arogenate <=> L-Phenylalanine. L-Arogenate <=> L-Phenylalanine + H2O + CO2 (R00691, EC 4.2.1.51). Catalysed by prephenate dehydratase: CS378_17245.
- 3-Dehydroshikimate <=> 3,4-Dihydroxybenzoate. 3-Dehydroshikimate <=> 3,4-Dihydroxybenzoate + H2O (R01627, EC 4.2.1.118). Catalysed by 3-dehydroshikimate dehydratase: CS378_14685.
- trans,trans-Farnesyl diphosphate <=> di-trans,poly-cis-Undecaprenyl diphosphate. trans,trans-Farnesyl diphosphate + 8 Isopentenyl diphosphate <=> di-trans,poly-cis-Undecaprenyl diphosphate + 8 Diphosphate (R06447, EC 2.5.1.31). Catalysed by undecaprenyl diphosphate synthase: CS378_05630.
- Lanosterol <=> 4,4-Dimethyl-5alpha-cholesta-8,14,24-trien-3beta-ol. Lanosterol + 6 Reduced ferredoxin + 6 H+ + 3 Oxygen <=> 4,4-Dimethyl-5alpha-cholesta-8,14,24-trien-3beta-ol + Formate + 6 Oxidized ferredoxin + 4 H2O (R12323, EC 1.14.15.36). Catalysed by sterol 14alpha-demethylase: CS378_20960.
- Acyl-carrier protein + Malonyl-CoA <=> Malonyl-[acyl-carrier protein]. Malonyl-CoA + Acyl-carrier protein <=> CoA + Malonyl-[acyl-carrier protein] (R01626, EC 2.3.1.39). Catalysed by [acyl-carrier-protein] S-malonyltransferase: CS378_05505.
- Links Long-chain acyl-[acyl-carrier protein] + Malonyl-[acyl-carrier protein] and Acyl-carrier protein + Long-chain 3-oxoacyl-[acyl-carrier protein]. Long-chain acyl-[acyl-carrier protein] + Malonyl-[acyl-carrier protein] <=> Long-chain 3-oxoacyl-[acyl-carrier protein] + CO2 + Acyl-carrier protein (R13258, EC 2.3.1.293). Catalysed by meromycolic acid 3-oxoacyl-[acyl-carrier protein] synthase I: CS378_05515.
- Links Very-long-chain acyl-[acyl-carrier protein] + Malonyl-[acyl-carrier protein] and Acyl-carrier protein + Very-long-chain 3-oxoacyl-[acyl-carrier protein]. Very-long-chain acyl-[acyl-carrier protein] + Malonyl-[acyl-carrier protein] <=> Very-long-chain 3-oxoacyl-[acyl-carrier protein] + CO2 + Acyl-carrier protein (R13262, EC 2.3.1.293). Catalysed by meromycolic acid 3-oxoacyl-[acyl-carrier protein] synthase I: CS378_05515.
- Ultra-long-chain mono-unsaturated acyl-[acyl-carrier protein] + Malonyl-[acyl-carrier protein] <=> Ultra-long-chain mono-unsaturated 3-oxo-fatty acyl-[acyl-carrier protein]. Ultra-long-chain mono-unsaturated acyl-[acyl-carrier protein] + Malonyl-[acyl-carrier protein] <=> Ultra-long-chain mono-unsaturated 3-oxo-fatty acyl-[acyl-carrier protein] + CO2 + Acyl-carrier protein (R13266, EC 2.3.1.293). Catalysed by meromycolic acid 3-oxoacyl-[acyl-carrier protein] synthase I: CS378_05515.
- Ultra-long-chain mono-unsaturated 3-oxo-fatty acyl-[acyl-carrier protein] <=> Ultra-long-chain mono-unsaturated (3R)-3-hydroxyacyl-[acyl-carrier protein]. Ultra-long-chain mono-unsaturated (3R)-3-hydroxyacyl-[acyl-carrier protein] + NADP+ <=> Ultra-long-chain mono-unsaturated 3-oxo-fatty acyl-[acyl-carrier protein] + NADPH + H+ (R13267, EC 1.1.1.-). Catalysed by meromycolic acid 3-oxoacyl-[acyl-carrier protein] reductase: CS378_03165.
- Ultra-long-chain mono-unsaturated (3R)-3-hydroxyacyl-[acyl-carrier protein] <=> Ultra-long-chain mono-unsaturated trans-2-enoyl-[acyl-carrier protein]. Ultra-long-chain mono-unsaturated (3R)-3-hydroxyacyl-[acyl-carrier protein] <=> Ultra-long-chain mono-unsaturated trans-2-enoyl-[acyl-carrier protein] + H2O (R13268, EC 4.2.1.-). Catalysed by meromycolic acid (3R)-3-hydroxyacyl-[acyl-carrier protein] dehydratase HadA: CS378_08455; meromycolic acid (3R)-3-hydroxyacyl-[acyl-carrier protein] dehydratase HadB: CS378_08450.
- Ultra-long-chain di-unsaturated 3-oxo-fatty acyl-[acyl-carrier protein] <=> Ultra-long-chain di-unsaturated (3R)-3-hydroxyacyl-[acyl-carrier protein]. Ultra-long-chain di-unsaturated (3R)-3-hydroxyacyl-[acyl-carrier protein] + NADP+ <=> Ultra-long-chain di-unsaturated 3-oxo-fatty acyl-[acyl-carrier protein] + NADPH + H+ (R13271, EC 1.1.1.-). Catalysed by meromycolic acid 3-oxoacyl-[acyl-carrier protein] reductase: CS378_03165.
- Ultra-long-chain di-unsaturated (3R)-3-hydroxyacyl-[acyl-carrier protein] <=> Ultra-long-chain di-unsaturated trans-2-enoyl-[acyl-carrier protein]. Ultra-long-chain di-unsaturated (3R)-3-hydroxyacyl-[acyl-carrier protein] <=> Ultra-long-chain di-unsaturated trans-2-enoyl-[acyl-carrier protein] + H2O (R13272, EC 4.2.1.-). Catalysed by meromycolic acid (3R)-3-hydroxyacyl-[acyl-carrier protein] dehydratase HadB: CS378_08450.
- Acetyl-CoA <=> Malonyl-CoA. ATP + Acetyl-CoA + HCO3- <=> ADP + Orthophosphate + Malonyl-CoA (R00742, EC 6.4.1.2). Catalysed by acetyl-CoA carboxylase biotin carboxyl carrier protein: CS378_06645; acetyl-CoA/propionyl-CoA/long-chain acyl-CoA carboxylase, biotin carboxylase, biotin carboxyl carrier protein: CS378_06915; acetyl-CoA/propionyl-CoA carboxylase carboxyl transferase subunit: CS378_05520.
- Acetaldehyde <=> Acetate. Acetaldehyde + NAD+ + H2O <=> Acetate + NADH + H+ (R00710, EC 1.2.1.3). Catalysed by aldehyde dehydrogenase (NAD+): CS378_04105, CS378_10860, CS378_10900, CS378_12355, CS378_14175, CS378_14350, CS378_20930, CS378_24715.
- Acetate <=> Acetyl-CoA. ATP + Acetate + CoA <=> AMP + Diphosphate + Acetyl-CoA (R00235, EC 6.2.1.1). Catalysed by acetyl-CoA synthetase: CS378_01320, CS378_04435, CS378_10800, CS378_10925, acs (CS378_18840).
- Propanoyl-CoA + Acetyl-CoA <=> 2-Methylacetoacetyl-CoA. Propanoyl-CoA + Acetyl-CoA <=> CoA + 2-Methylacetoacetyl-CoA (R00927, EC 2.3.1.16). Catalysed by acetyl-CoA acyltransferase: CS378_11420, CS378_11735, CS378_19690, CS378_19760, CS378_02075, CS378_10775, CS378_11410, CS378_14415, CS378_14790, CS378_16615, CS378_17275, CS378_24950.
- cis-beta-D-Glucosyl-2-hydroxycinnamate <=> cis-2-Hydroxycinnamate. cis-beta-D-Glucosyl-2-hydroxycinnamate + H2O <=> cis-2-Hydroxycinnamate + D-Glucose (R04998, EC 3.2.1.21). Catalysed by beta-glucosidase: CS378_04640.
- Acetaldehyde <=> Acetate. Acetaldehyde + NADP+ + H2O <=> Acetate + NADPH + H+ (R00711, EC 1.2.1.-). Catalysed by aldehyde dehydrogenase: CS378_07950.
- Malonyl-CoA <=> Dodecanoyl-[acyl-carrier protein]. Malonyl-CoA + Acetyl-CoA <=> Dodecanoyl-[acyl-carrier protein] (R11671). Catalysed by 3-oxoacyl-[acyl-carrier protein] reductase: CS378_10780, CS378_11515, CS378_11730, CS378_11950, CS378_12245, CS378_12855, CS378_13610, CS378_13675, CS378_14770, CS378_16600, CS378_16955, CS378_19680, CS378_24025; [acyl-carrier-protein] S-malonyltransferase: CS378_05505.
- Pyruvate <=> Phosphoenolpyruvate. ATP + Pyruvate + H2O <=> AMP + Phosphoenolpyruvate + Orthophosphate (R00199, EC 2.7.9.2). Catalysed by pyruvate, water dikinase: CS378_02910.
- Pyruvate <=> Phosphoenolpyruvate. ATP + Pyruvate <=> ADP + Phosphoenolpyruvate (R00200, EC 2.7.1.40). Catalysed by pyruvate kinase: CS378_04075, pyk (CS378_04465).
- Pyruvate <=> Acetyl-CoA. Pyruvate + CoA + NAD+ <=> Acetyl-CoA + CO2 + NADH + H+ (R00209, EC 1.2.1.104). Catalysed by pyruvate dehydrogenase E1 component subunit alpha: pdhA (CS378_04430); pyruvate dehydrogenase E1 component subunit beta: CS378_04425; pyruvate dehydrogenase E1 component: aceE (CS378_05495); dihydrolipoyl dehydrogenase: lpdA; pyruvate dehydrogenase E2 component (dihydrolipoyllysine-residue acetyltransferase): CS378_04420, sucB (CS378_05280), CS378_11975.
- Pyruvate <=> Acetyl-CoA. 2 Reduced ferredoxin + Acetyl-CoA + CO2 + 2 H+ <=> 2 Oxidized ferredoxin + Pyruvate + CoA (R01196, EC 1.2.7.1, 1.2.7.11). Catalysed by 2-oxoglutarate/2-oxoacid ferredoxin oxidoreductase subunit alpha: CS378_14285; 2-oxoglutarate/2-oxoacid ferredoxin oxidoreductase subunit beta: CS378_14280; pyruvate-ferredoxin/flavodoxin oxidoreductase: nifJ (CS378_13290).
- Oxaloacetate <=> Phosphoenolpyruvate. GTP + Oxaloacetate <=> GDP + Phosphoenolpyruvate + CO2 (R00431, EC 4.1.1.32). Catalysed by phosphoenolpyruvate carboxykinase (GTP): CS378_12375.
- Oxaloacetate <=> Phosphoenolpyruvate. ITP + Oxaloacetate <=> IDP + Phosphoenolpyruvate + CO2 (R00726, EC 4.1.1.32). Catalysed by phosphoenolpyruvate carboxykinase (GTP): CS378_12375.
- Sinapyl alcohol <=> Syringyl lignin (R03919, EC 1.11.1.21). Catalysed by catalase-peroxidase: katG (CS378_15960).
- Dopamine <=> 3,4-Dihydroxyphenylacetaldehyde. Dopamine + H2O + Oxygen <=> 3,4-Dihydroxyphenylacetaldehyde + Ammonia + Hydrogen peroxide (R04300, EC 1.4.3.21). Catalysed by primary-amine oxidase: CS378_18280.
- L-Tyrosine <=> 3-(4-Hydroxyphenyl)pyruvate. L-Tyrosine + 2-Oxoglutarate <=> 3-(4-Hydroxyphenyl)pyruvate + L-Glutamate (R00734, EC 2.6.1.9). Catalysed by histidinol-phosphate aminotransferase: CS378_04610, hisC.
- Coniferyl alcohol <=> Guaiacyl lignin (R02596, EC 1.11.1.21). Catalysed by catalase-peroxidase: katG.
- 4-Coumaryl alcohol <=> p-Hydroxyphenyl lignin (R04007, EC 1.11.1.21). Catalysed by catalase-peroxidase: katG.
- all-trans-Neurosporene <=> beta-Zeacarotene (R04801, EC 5.5.1.19). Catalysed by lycopene beta-cyclase: CS378_00805, CS378_03110.
- Isopentenyl diphosphate + Geranyl diphosphate <=> 2-cis,6-trans-Farnesyl diphosphate. Geranyl diphosphate + Isopentenyl diphosphate <=> 2-cis,6-trans-Farnesyl diphosphate + Diphosphate (R08528, EC 2.5.1.68). Catalysed by short-chain Z-isoprenyl diphosphate synthase: CS378_22740.
- Dimethylallyl diphosphate <=> tRNA containing 6-isopentenyladenosine. Dimethylallyl diphosphate + tRNA adenine <=> Diphosphate + tRNA containing 6-isopentenyladenosine (R01122, EC 2.5.1.75). Catalysed by tRNA dimethylallyltransferase: CS378_01750.
- Dimethylallyl diphosphate <=> 1-Hydroxy-2-methyl-2-butenyl 4-diphosphate. Dimethylallyl diphosphate + 2 Oxidized ferredoxin + H2O <=> 1-Hydroxy-2-methyl-2-butenyl 4-diphosphate + 2 Reduced ferredoxin + 2 H+ (R08210, EC 1.17.7.4). Catalysed by 4-hydroxy-3-methylbut-2-en-1-yl diphosphate reductase: CS378_22850.
- Isochorismate <=> (2S,3S)-2,3-Dihydro-2,3-dihydroxybenzoate. Isochorismate + H2O <=> (2S,3S)-2,3-Dihydro-2,3-dihydroxybenzoate + Pyruvate (R03037, EC 3.3.2.1). Catalysed by bifunctional isochorismate lyase / aryl carrier protein: CS378_20260.
- (2S,3S)-2,3-Dihydro-2,3-dihydroxybenzoate <=> 2,3-Dihydroxybenzoate. (2S,3S)-2,3-Dihydro-2,3-dihydroxybenzoate + NAD+ <=> 2,3-Dihydroxybenzoate + NADH + H+ (R01505, EC 1.3.1.28). Catalysed by 2,3-dihydro-2,3-dihydroxybenzoate dehydrogenase: CS378_20270.
- 2,3-Dihydroxybenzoate <=> Enterochelin. 6 ATP + 3 2,3-Dihydroxybenzoate + 3 L-Serine <=> Enterochelin + 6 AMP + 6 Diphosphate (R07644, EC 6.3.2.14). Catalysed by bifunctional isochorismate lyase / aryl carrier protein: CS378_20260; enterobactin synthetase component D / holo-[acyl-carrier protein] synthase: CS378_01440; 2,3-dihydroxybenzoate---[aryl-carrier protein] ligase: CS378_20265.
- Isochorismate <=> Salicylate. Isochorismate <=> Salicylate + Pyruvate (R06602, EC 4.2.99.21). Catalysed by isochorismate pyruvate lyase: CS378_15870.
- Diacetyl <=> (S)-Acetoin. Diacetyl + NADH + H+ <=> (S)-Acetoin + NAD+ (R09078, EC 1.1.1.304). Catalysed by meso-butanediol dehydrogenase / (S,S)-butanediol dehydrogenase / diacetyl reductase: CS378_17520.
- L-Valine <=> 3-Methyl-2-oxobutanoic acid. L-Valine + Pyruvate <=> 3-Methyl-2-oxobutanoic acid + L-Alanine (R01215, EC 2.6.1.66). Catalysed by alanine-synthesizing transaminase: CS378_10260.
- L-Valine <=> 3-Methyl-2-oxobutanoic acid. L-Valine + H2O + NAD+ <=> 3-Methyl-2-oxobutanoic acid + Ammonia + NADH + H+ (R01434, EC 1.4.1.23). Catalysed by valine dehydrogenase (NAD+): CS378_05340.
- 2-Oxoglutarate <=> Succinyl-CoA. 2 Reduced ferredoxin + Succinyl-CoA + CO2 + 2 H+ <=> 2 Oxidized ferredoxin + 2-Oxoglutarate + CoA (R01197, EC 1.2.7.11, 1.2.7.3). Catalysed by 2-oxoglutarate/2-oxoacid ferredoxin oxidoreductase subunit alpha: CS378_14285; 2-oxoglutarate/2-oxoacid ferredoxin oxidoreductase subunit beta: CS378_14280.
- 2-Oxoglutarate <=> Succinyl-CoA. 2-Oxoglutarate + CoA + NAD+ <=> Succinyl-CoA + CO2 + NADH + H+ (R08549, EC 1.2.1.105). Catalysed by dihydrolipoyl dehydrogenase: lpdA; multifunctional 2-oxoglutarate metabolism enzyme: kgd (CS378_23630).
- L-Glutamate <=> 2-Oxoglutarate. 2 L-Glutamate + NADP+ <=> L-Glutamine + 2-Oxoglutarate + NADPH + H+ (R00114, EC 1.4.1.13). Catalysed by glutamate synthase (NADPH) large chain: CS378_04500, CS378_16310; glutamate synthase (NADPH) small chain: gltD (CS378_04495), gltD (CS378_16315).
- L-Glutamate <=> L-Glutamyl 5-phosphate. ATP + L-Glutamate <=> ADP + L-Glutamyl 5-phosphate (R00239, EC 2.7.2.11). Catalysed by glutamate 5-kinase: CS378_00890.
- L-Glutamate <=> N-Acetyl-L-glutamate. Acetyl-CoA + L-Glutamate <=> CoA + N-Acetyl-L-glutamate (R00259, EC 2.3.1.1). Catalysed by amino-acid N-acetyltransferase: CS378_01600; glutamate N-acetyltransferase / amino-acid N-acetyltransferase: CS378_04025; N-acetylglutamate synthase: CS378_09530.
- N-Acetyl-L-glutamate <=> N-Acetyl-L-glutamate 5-phosphate. ATP + N-Acetyl-L-glutamate <=> ADP + N-Acetyl-L-glutamate 5-phosphate (R02649, EC 2.7.2.8). Catalysed by acetylglutamate kinase: argB (CS378_04020).
- L-Glutamate + L-Aspartate 4-semialdehyde <=> 2-Oxoglutarate + L-2,4-Diaminobutanoate (R06977, EC 2.6.1.76). Catalysed by diaminobutyrate-2-oxoglutarate transaminase: ectB (CS378_00910).
- Uroporphyrinogen I <=> Coproporphyrinogen I. Uroporphyrinogen I <=> Coproporphyrinogen I + 4 CO2 (R04972, EC 4.1.1.37). Catalysed by uroporphyrinogen decarboxylase: CS378_02100.
- Coproporphyrinogen III <=> Coproporphyrin III. Coproporphyrinogen III + 3 Oxygen <=> Coproporphyrin III + 3 Hydrogen peroxide (R04178, EC 1.3.3.15). Catalysed by protoporphyrinogen/coproporphyrinogen III oxidase: CS378_02105.
- Protoporphyrin <=> Magnesium protoporphyrin. ATP + Protoporphyrin + Magnesium cation + H2O <=> ADP + Orthophosphate + Magnesium protoporphyrin + 2 H+ (R03877, EC 6.6.1.1). Catalysed by magnesium chelatase subunit D: CS378_09920; magnesium chelatase subunit I: CS378_21955.
- Heme <=> Heme O. Heme + H2O + trans,trans-Farnesyl diphosphate <=> Heme O + Diphosphate (R07411, EC 2.5.1.141). Catalysed by heme o synthase: CS378_03030.
- Heme O <=> Heme A. Heme O + H2O + 2 Acceptor <=> Heme A + 2 Reduced acceptor (R07412, EC 1.17.99.9). Catalysed by heme a synthase: CS378_03045.
- Heme <=> Biliverdin. Heme + 6 Reduced ferredoxin + 3 Oxygen + 6 H+ <=> Biliverdin + Fe2+ + CO + 6 Oxidized ferredoxin + 3 H2O (R11579, EC 1.14.15.20). Catalysed by heme oxygenase (biliverdin-producing, ferredoxin): CS378_03320.
- 3-Phospho-D-glycerate <=> 3-Phospho-D-glyceroyl phosphate. ATP + 3-Phospho-D-glycerate <=> ADP + 3-Phospho-D-glyceroyl phosphate (R01512, EC 2.7.2.3). Catalysed by phosphoglycerate kinase: pgk (CS378_02970).
- 3-Phospho-D-glycerate <=> 3-Phosphonooxypyruvate. 3-Phospho-D-glycerate + NAD+ <=> 3-Phosphonooxypyruvate + NADH + H+ (R01513, EC 1.1.1.95). Catalysed by D-3-phosphoglycerate dehydrogenase / 2-oxoglutarate reductase: CS378_05930.
- L-Serine <=> Pyruvate. L-Serine <=> Pyruvate + Ammonia (R00220, EC 4.3.1.19). Catalysed by threonine dehydratase: CS378_04870.
- L-Serine <=> O-Phospho-L-serine. O-Phospho-L-serine + H2O <=> L-Serine + Orthophosphate (R00582, EC 3.1.3.3). Catalysed by phosphoserine phosphatase: serB (CS378_06150).
- O-Phospho-L-serine <=> 3-Phosphonooxypyruvate. O-Phospho-L-serine + 2-Oxoglutarate <=> 3-Phosphonooxypyruvate + L-Glutamate (R04173, EC 2.6.1.52). Catalysed by phosphoserine aminotransferase: CS378_21365.
- L-Serine <=> L-Cysteine. L-Serine + Hydrogen sulfide <=> L-Cysteine + H2O (R00891, EC 4.2.1.22). Catalysed by cystathionine beta-synthase: CS378_22690.
- L-Serine <=> L-Cystathionine. L-Serine + L-Homocysteine <=> L-Cystathionine + H2O (R01290, EC 4.2.1.22). Catalysed by cystathionine beta-synthase: CS378_22690.
- L-Cystathionine <=> L-Cysteine. L-Cystathionine + H2O <=> L-Cysteine + Ammonia + 2-Oxobutanoate (R01001, EC 4.4.1.1). Catalysed by cystathionine gamma-lyase: CS378_05850.
- L-Cystathionine <=> L-Homocysteine. L-Cystathionine + H2O <=> L-Homocysteine + Ammonia + Pyruvate (R01286, EC 4.4.1.13). Catalysed by cysteine-S-conjugate beta-lyase: CS378_20440.
- L-Homocysteine <=> L-Methionine. 5-Methyltetrahydrofolate + L-Homocysteine <=> Tetrahydrofolate + L-Methionine (R00946, EC 2.1.1.13). Catalysed by 5-methyltetrahydrofolate--homocysteine methyltransferase: metH (CS378_03425).
- 2-(2'-Methylthio)ethylmalic acid <=> 3-(2'-Methylthio)ethylmalic acid (R08620, EC 4.2.1.170). Catalysed by 3-isopropylmalate/(R)-2-methylmalate dehydratase large subunit: leuC.
- 2-Oxo-5-methylthiopentanoic acid <=> Homomethionine. 2-Oxo-5-methylthiopentanoic acid + L-Amino acid <=> Homomethionine + 2-Oxo acid (R08622, EC 2.6.1.-). Catalysed by branched-chain amino acid aminotransferase: CS378_05265.
- L-Homocysteine <=> L-Methionine. 5-Methyltetrahydropteroyltri-L-glutamate + L-Homocysteine <=> Tetrahydropteroyltri-L-glutamate + L-Methionine (R04405, EC 2.1.1.14). Catalysed by 5-methyltetrahydropteroyltriglutamate--homocysteine methyltransferase: CS378_09240.
- D-Glycerate <=> 2-Phospho-D-glycerate. D-Glycerate + ATP <=> 2-Phospho-D-glycerate + ADP (R08572, EC 2.7.1.165). Catalysed by glycerate 2-kinase: CS378_23820.
- 2-Phospho-D-glycerate <=> Phosphoenolpyruvate. 2-Phospho-D-glycerate <=> Phosphoenolpyruvate + H2O (R00658, EC 4.2.1.11). Catalysed by enolase 1/2/3: CS378_22595.
- 2-Phospho-D-glycerate <=> 3-Phospho-D-glycerate (R01518, EC 5.4.2.11). Catalysed by 2,3-bisphosphoglycerate-dependent phosphoglycerate mutase: gpmA (CS378_08845).
- Ammonia <=> L-Glutamine. L-Glutamine + H2O <=> L-Glutamate + Ammonia (R00256, EC 3.5.1.2, 6.3.5.5). Catalysed by carbamoyl-phosphate synthase large subunit: carB; carbamoyl-phosphate synthase small subunit: CS378_02835; phosphoribosylformylglycinamidine synthase subunit PurQ / glutaminase: CS378_20615.
- L-Proline <=> (S)-1-Pyrroline-5-carboxylate. L-Proline + NAD+ <=> (S)-1-Pyrroline-5-carboxylate + NADH + H+ (R01248, EC 1.5.1.2). Catalysed by pyrroline-5-carboxylate reductase: CS378_08795.
- L-Proline <=> (S)-1-Pyrroline-5-carboxylate. L-Proline + NADP+ <=> (S)-1-Pyrroline-5-carboxylate + NADPH + H+ (R01251, EC 1.5.1.2). Catalysed by pyrroline-5-carboxylate reductase: CS378_08795.
- L-Proline <=> (S)-1-Pyrroline-5-carboxylate. L-Proline + Quinone <=> (S)-1-Pyrroline-5-carboxylate + Hydroquinone (R01253, EC 1.5.5.2). Catalysed by proline dehydrogenase: CS378_23370.
- ATP + Glycerol <=> ADP + sn-Glycerol 3-phosphate (R00847, EC 2.7.1.30). Catalysed by glycerol kinase: glpK (CS378_07035).
- Links sn-Glycerol 3-phosphate and Glycerol. sn-Glycerol 3-phosphate + H2O <=> Glycerol + Orthophosphate (R00841, EC 3.1.3.21). Catalysed by glycerol-1-phosphatase: CS378_03950.
- Links 1-Acylglycerol and Glycerol. 1-Acylglycerol + H2O <=> Glycerol + Fatty acid (R01351, EC 3.1.1.23). Catalysed by acylglycerol lipase: CS378_13935.
- Links D-Glyceraldehyde and D-Glycerate. D-Glyceraldehyde + NAD+ + H2O <=> D-Glycerate + NADH + H+ (R01752, EC 1.2.1.3). Catalysed by aldehyde dehydrogenase (NAD+): CS378_04105, CS378_10860, CS378_10900, CS378_12355, CS378_14175, CS378_14350, CS378_20930, CS378_24715.
- CDP-diacylglycerol <=> Phosphatidylserine. CDP-diacylglycerol + L-Serine <=> CMP + Phosphatidylserine (R01800, EC 2.7.8.8). Catalysed by CDP-diacylglycerol---serine O-phosphatidyltransferase: CS378_09450.
- Phosphatidylserine <=> Phosphatidylethanolamine. Phosphatidylserine <=> Phosphatidylethanolamine + CO2 (R02055, EC 4.1.1.65). Catalysed by phosphatidylserine decarboxylase: CS378_09445.
- Phosphatidate <=> CDP-diacylglycerol. CTP + Phosphatidate <=> Diphosphate + CDP-diacylglycerol (R01799, EC 2.7.7.41). Catalysed by phosphatidate cytidylyltransferase: CS378_01260.
- Phosphatidate <=> 1-Acyl-sn-glycerol 3-phosphate. Phosphatidate + CoA <=> 1-Acyl-sn-glycerol 3-phosphate + Acyl-CoA (R02241, EC 2.3.1.51). Catalysed by 1-acyl-sn-glycerol-3-phosphate acyltransferase: CS378_05120.
- 1,2-Diacyl-sn-glycerol <=> Phosphatidate. ATP + 1,2-Diacyl-sn-glycerol <=> ADP + Phosphatidate (R02240, EC 2.7.1.107). Catalysed by diacylglycerol kinase (ATP): CS378_01660.
- Links Triacylglycerol and 1,2-Diacyl-sn-glycerol. Triacylglycerol + CoA <=> 1,2-Diacyl-sn-glycerol + Acyl-CoA (R02251, EC 2.3.1.20). Catalysed by wax synthase / diacylglycerol O-acyltransferase: CS378_00645, CS378_00670, CS378_02085, CS378_02090, CS378_02540, CS378_04655, CS378_06695, CS378_12725, CS378_18025, CS378_21120, CS378_24795; diacylglycerol O-acyltransferase / trehalose O-mycolyltransferase / mycolyltransferase Ag85: CS378_07600, CS378_07800, CS378_17670, CS378_21085, CS378_24710.
- ADP <=> ATP. ATP + NDP <=> ADP + Nucleoside triphosphate (R00331, EC 2.7.4.6). Catalysed by nucleoside-diphosphate kinase: CS378_00865.
- L-Glutamate 5-semialdehyde <=> L-Glutamyl 5-phosphate. L-Glutamate 5-semialdehyde + Orthophosphate + NADP+ <=> L-Glutamyl 5-phosphate + NADPH + H+ (R03313, EC 1.2.1.41). Catalysed by glutamate-5-semialdehyde dehydrogenase: CS378_05840.
- N-Acetyl-L-glutamate 5-semialdehyde <=> N-Acetyl-L-glutamate 5-phosphate. N-Acetyl-L-glutamate 5-semialdehyde + Orthophosphate + NADP+ <=> N-Acetyl-L-glutamate 5-phosphate + NADPH + H+ (R03443, EC 1.2.1.38). Catalysed by N-acetyl-gamma-glutamyl-phosphate reductase: CS378_04030.
- N-Methylputrescine <=> 1-Methylpyrrolinium. N-Methylputrescine + Oxygen + H+ <=> 1-Methylpyrrolinium + Hydrogen peroxide + Ammonia (R04027, EC 1.4.3.21). Catalysed by primary-amine oxidase: CS378_18280.
- sn-Glycerol 3-phosphate <=> Glycerone phosphate. sn-Glycerol 3-phosphate + NAD+ <=> Glycerone phosphate + NADH + H+ (R00842, EC 1.1.1.94). Catalysed by glycerol-3-phosphate dehydrogenase (NAD(P)+): CS378_05855, CS378_14055.
- sn-Glycerol 3-phosphate <=> Glycerone phosphate. sn-Glycerol 3-phosphate + NADP+ <=> Glycerone phosphate + NADPH + H+ (R00844, EC 1.1.1.94). Catalysed by glycerol-3-phosphate dehydrogenase (NAD(P)+): CS378_05855, CS378_14055.
